Cardiolipin Biosynthesis CL(22:5(7Z,10Z,13Z,16Z,19Z)/18:0/20:4(5Z,8Z,11Z,14Z)/20:4(5Z,8Z,11Z,14Z)) (SMP0239182)

Organism: Homo sapiens
Category: Metabolite Pathway / Metabolic

Description:
Cardiolipin (CL) is an important component of the inner mitochondrial membrane where it constitutes about 20% of the total lipid composition. It is essential for the optimal function of numerous enzymes that are involved in mitochondrial energy metabolism (Wikipedia). Cardiolipin biosynthesis occurs mainly in the mitochondria, but there also exists an alternative synthesis route for CDP-diacylglycerol that takes place in the endoplasmic reticulum. This second route may supplement this pathway. All membrane-localized enzymes are coloured dark green in the image. First, dihydroxyacetone phosphate (or glycerone phosphate) from glycolysis is used by the cytosolic enzyme glycerol-3-phosphate dehydrogenase [NAD(+)] to synthesize sn-glycerol 3-phosphate. Second, the mitochondrial outer membrane enzyme glycerol-3-phosphate acyltransferase esterifies an acyl-group to the sn-1 position of sn-glycerol 3-phosphate to form 1-acyl-sn-glycerol 3-phosphate (lysophosphatidic acid or LPA). Third, the enzyme 1-acyl-sn-glycerol-3-phosphate acyltransferase converts LPA into phosphatidic acid (PA or 1,2-diacyl-sn-glycerol 3-phosphate) by esterifying an acyl-group to the sn-2 position of the glycerol backbone. PA is then transferred to the inner mitochondrial membrane to continue cardiolipin synthesis. Fourth, magnesium-dependent phosphatidate cytidylyltransferase catalyzes the conversion of PA into CDP-diacylglycerol. Fifth, CDP-diacylglycerol--glycerol-3-phosphate 3-phosphatidyltransferase synthesizes phosphatidylglycerophosphate (PGP). Sixth, phosphatidylglycerophosphatase and protein-tyrosine phosphatase dephosphorylates PGP to form phosphatidylglycerol (PG). Last, cardiolipin synthase catalyzes the synthesis of cardiolipin by transferring a phosphatidyl group from a second CDP-diacylglycerol to PG. It requires a divalent metal cation cofactor.

Reactions among these elements:
1. Dihydroxyacetone phosphate + NADH => Glycerol 3-phosphate + NAD; enzyme: Glycerol-3-phosphate dehydrogenase [NAD(+)], cytoplasmic (GPD1)
2. Clupanodonoyl-CoA + Glycerol 3-phosphate => Coenzyme A + LysoPA(22:5(7Z,10Z,13Z,16Z,19Z)/0:0); enzyme: Glycerol-3-phosphate acyltransferase (GPAM)
3. LysoPA(22:5(7Z,10Z,13Z,16Z,19Z)/0:0) + Stearoyl-CoA => PA(22:5(7Z,10Z,13Z,16Z,19Z)/18:0) + Coenzyme A; enzyme: 1-Acyl-sn-glycerol-3-phosphate acyltransferase epsilon (AGPAT5)
4. Cytidine triphosphate + PA(22:5(7Z,10Z,13Z,16Z,19Z)/18:0) => Pyrophosphate + CDP-DG(22:5(7Z,10Z,13Z,16Z,19Z)/18:0); enzyme: Phosphatidate cytidylyltransferase 2 (CDS2)
5. CDP-DG(22:5(7Z,10Z,13Z,16Z,19Z)/18:0) + Glycerol 3-phosphate => PGP(22:5(7Z,10Z,13Z,16Z,19Z)/18:0) + Cytidine monophosphate; enzyme: CDP-diacylglycerol--glycerol-3-phosphate 3-phosphatidyltransferase, mitochondrial (PGS1)

Proteins:
Glycerol-3-phosphate dehydrogenase [NAD(+)], cytoplasmic (GPD1, P21695); 1-Acyl-sn-glycerol-3-phosphate acyltransferase epsilon (AGPAT5, Q9NUQ2); Phosphatidate cytidylyltransferase 2 (CDS2, O95674); CDP-diacylglycerol--glycerol-3-phosphate 3-phosphatidyltransferase, mitochondrial (PGS1, Q32NB8); Phosphatidylglycerophosphatase and protein-tyrosine phosphatase 1 (PTPMT1, Q8WUK0); Cardiolipin synthase (CRLS1, Q9UJA2); Glycerol-3-phosphate acyltransferase

Genes in the diagram:
GPAM

Metabolites:
CDP-DG(20:4(5Z,8Z,11Z,14Z)/20:4(5Z,8Z,11Z,14Z)); CDP-DG(22:5(7Z,10Z,13Z,16Z,19Z)/18:0); Clupanodonoyl-CoA; Coenzyme A; Cytidine monophosphate; Cytidine triphosphate; Dihydroxyacetone phosphate; Glycerol 3-phosphate; Hydrogen Ion; LysoPA(22:5(7Z,10Z,13Z,16Z,19Z)/0:0); NAD; NADH; PA(22:5(7Z,10Z,13Z,16Z,19Z)/18:0); PG(16:0/16:0); PGP(22:5(7Z,10Z,13Z,16Z,19Z)/18:0); Phosphate; Pyrophosphate; Stearoyl-CoA; Water

References:
PMID 16678169, PMID 21173190, PMID 22409430, PMID 16460752, PMID 24549054, PMID 7772607, PMID 14702039, PMID 17974005